Unassigned in Escherichia coli 4 0967
Subsystem of AGORA2 Escherichia coli 4 0967, a genome-scale metabolic model of Escherichia coli 4 0967, version 2.01. It holds 5 reactions and 8 genes.

1. Propanoate:CoA ligase (AMP-forming) irreversible
   ATP + H+ + Propionate → Propinol adenylate + Diphosphate  (cytosol)
   Genes: WP_000078239.1 or EC40967_RS02300

2. Propinol Adenylate:Coa Ligase (AMP-Forming) Ec:6.2.1.17 Ec:6.2.1.1
   Propinol adenylate + CoA ⇌ AMP + H+ + Propanoyl-CoA  (cytosol)
   Genes: EC40967_RS02300 or WP_000078239.1

3. ATP:(R)-Glycerate 3-Phosphotransferase Ec:2.7.1.31
   ATP + D-glycerate → 3-Phospho-D-glycerate + ADP + H+  (cytosol)
   Genes: (WP_001298991.1 or EC40967_RS22665) or (WP_000789758.1 or EC40967_RS16635 or EC40967_RS12850)

4. Isocitrate:NADP+ Oxidoreductase (Decarboxylating) Ec:1.1.1.42
   Isocitrate + NADP+ ⇌ oxalatosuccinate(3-) + H+ + NADPH  (cytosol)
   Genes: EC40967_RS09770

5. Oxalosuccinate:NADP+ Oxidoreductase (Decarboxylating) Ec:1.1.1.42
   oxalatosuccinate(3-) + H+ → 2-Oxoglutarate + CO2  (cytosol)
   Genes: EC40967_RS09770

Genes: EC40967_RS09770, EC40967_RS02300, WP_000078239.1, WP_001298991.1, EC40967_RS22665, WP_000789758.1, EC40967_RS16635, EC40967_RS12850